A KEGG organism pathway
Organism: Sphingobium indicum UT26S (Prokaryotes > Bacteria > Alphaproteobacteria > Sphingobium) (part 7 of 8)
Derived from the reference map by orthology, which does not show that the pathway is active here.

## Further reactions
  dUDP <=> dUMP. ATP + dUMP <=> ADP + dUDP (R02098, EC 2.7.4.9). Catalysed by dTMP kinase: tmk.
  D-Lysine <=> 6-Amino-2-oxohexanoate. D-Lysine + 2-Oxo acid <=> 6-Amino-2-oxohexanoate + D-Amino acid (R02851, EC 2.6.1.21). Catalysed by D-alanine transaminase: dat.
  L-Serine <=> D-Serine (R00589, EC 5.1.1.10). Catalysed by amino-acid racemase: SJA_C1-09300.
  L-Serine <=> Dehydroalanine. L-Serine <=> Dehydroalanine + H2O (R00590, EC 4.3.1.17). Catalysed by L-serine dehydratase: sdaA.
  L-Serine <=> 5,10-Methylenetetrahydromethanopterin. L-Serine + 5,6,7,8-Tetrahydromethanopterin <=> 5,10-Methylenetetrahydromethanopterin + Glycine + H2O (R09099, EC 2.1.2.1). Catalysed by glycine hydroxymethyltransferase: glyA.
  D-Glycerate <=> 2-Hydroxy-3-oxopropanoate. D-Glycerate + NAD+ <=> 2-Hydroxy-3-oxopropanoate + NADH + H+ (R01745, EC 1.1.1.60). Catalysed by 2-hydroxy-3-oxopropionate reductase: garR (SJA_C2-03590).
  D-Glycerate <=> 2-Hydroxy-3-oxopropanoate. D-Glycerate + NADP+ <=> 2-Hydroxy-3-oxopropanoate + NADPH + H+ (R01747, EC 1.1.1.60). Catalysed by 2-hydroxy-3-oxopropionate reductase: garR.
  N-Acetyl-D-glucosamine <=> N-Acetyl-alpha-D-glucosamine 1-phosphate. N-Acetyl-D-glucosamine + ATP <=> N-Acetyl-alpha-D-glucosamine 1-phosphate + ADP (R08968, EC 2.7.1.162, 2.7.1.-). Catalysed by N-acetylmuramate 1-kinase: SJA_C1-16470.
  Chitobiose <=> N-Acetyl-D-glucosamine. Chitobiose + H2O <=> 2 N-Acetyl-D-glucosamine (R00022, EC 3.2.1.52). Catalysed by beta-N-acetylhexosaminidase: SJA_C1-28130.
  Uroporphyrinogen I <=> Coproporphyrinogen I. Uroporphyrinogen I <=> Coproporphyrinogen I + 4 CO2 (R04972, EC 4.1.1.37). Catalysed by uroporphyrinogen decarboxylase: hemE.
  Heme <=> Heme O. Heme + H2O + trans,trans-Farnesyl diphosphate <=> Heme O + Diphosphate (R07411, EC 2.5.1.141). Catalysed by heme o synthase: cyoE (SJA_C1-06710).
  Heme O <=> Heme A. Heme O + H2O + 2 Acceptor <=> Heme A + 2 Reduced acceptor (R07412, EC 1.17.99.9). Catalysed by heme a synthase: cox15 (SJA_C1-06020).
  L-Proline <=> Hydroxyproline. L-Proline + 2-Oxoglutarate + Oxygen <=> Hydroxyproline + Succinate + CO2 (R01252, EC 1.14.11.2). Catalysed by prolyl 4-hydroxylase: SJA_C1-23580, SJA_C1-32480.
  Hydroxyproline <=> L-1-Pyrroline-3-hydroxy-5-carboxylate. Hydroxyproline + NAD+ <=> L-1-Pyrroline-3-hydroxy-5-carboxylate + NADH + H+ (R03291, EC 1.5.1.2). Catalysed by pyrroline-5-carboxylate reductase: proC.
  Hydroxyproline <=> L-1-Pyrroline-3-hydroxy-5-carboxylate. Hydroxyproline + NADP+ <=> L-1-Pyrroline-3-hydroxy-5-carboxylate + NADPH + H+ (R03293, EC 1.5.1.2). Catalysed by pyrroline-5-carboxylate reductase: proC.
  alpha-D-Ribose 1-phosphate <=> D-Ribose 5-phosphate (R01057, EC 5.4.2.2). Catalysed by phosphoglucomutase: pgm.
  UMP <=> UTP. UTP + H2O <=> UMP + Diphosphate (R00662, EC 3.6.1.9, 3.6.1.-). Catalysed by nucleoside triphosphate diphosphatase: mazG; nucleoside triphosphate pyrophosphatase: SJA_C1-00020, maf.
  UMP <=> Uridine. UMP + H2O <=> Uridine + Orthophosphate (R00963, EC 3.1.3.5). Catalysed by 5'/3'-nucleotidase: surE.
  Thiamin diphosphate <=> Thiamin triphosphate. Thiamin diphosphate + ADP <=> Thiamin triphosphate + AMP (R11319, EC 2.7.4.3). Catalysed by adenylate kinase: adk.
  Inositol 1-phosphate <=> myo-Inositol. Inositol 1-phosphate + H2O <=> myo-Inositol + Orthophosphate (R01185, EC 3.1.3.25). Catalysed by myo-inositol-1(or 4)-monophosphatase: cysQ, impA.
  Menaquinone <=> Menaquinol. Menaquinone + H+ + NADH <=> Menaquinol + NAD+ (R02964, EC 1.6.5.2). Catalysed by NAD(P)H dehydrogenase (quinone): SJA_C1-25910; NAD(P)H dehydrogenase (quinone): wrbA (SJA_C1-15650).
  2-Polyprenyl-6-methoxyphenol <=> 2-Polyprenyl-6-methoxy-1,4-benzoquinone. 2-Polyprenyl-6-methoxyphenol + Oxygen <=> 2-Polyprenyl-6-methoxy-1,4-benzoquinone + H2O (R08773, EC 1.14.13.-). Catalysed by 2-octaprenyl-6-methoxyphenol hydroxylase: ubiH.
  2-Polyprenyl-6-methoxy-1,4-benzoquinone <=> 2-Polyprenyl-3-methyl-6-methoxy-1,4-benzoquinone. 2-Polyprenyl-6-methoxy-1,4-benzoquinone + S-Adenosyl-L-methionine <=> 2-Polyprenyl-3-methyl-6-methoxy-1,4-benzoquinone + S-Adenosyl-L-homocysteine (R08774). Catalysed by demethylmenaquinone methyltransferase / 2-methoxy-6-polyprenyl-1,4-benzoquinol methylase: coq5.
  2-Polyprenyl-3-methyl-6-methoxy-1,4-benzoquinone <=> 2-Polyprenyl-3-methyl-5-hydroxy-6-methoxy-1,4-benzoquinone. 2-Polyprenyl-3-methyl-6-methoxy-1,4-benzoquinone + Reduced acceptor + Oxygen <=> 2-Polyprenyl-3-methyl-5-hydroxy-6-methoxy-1,4-benzoquinone + Acceptor + H2O (R08775, EC 1.14.13.-). Catalysed by 3-demethoxyubiquinol 3-hydroxylase: coq7.
  Links Ubiquinol and Ubiquinone. 2 Ubiquinol + Oxygen + 8 H+ <=> 2 Ubiquinone + 2 H2O + 8 H+ (R11335, EC 7.1.1.3). Catalysed by cytochrome o ubiquinol oxidase subunit II: cyoA (SJA_C1-20980); cytochrome o ubiquinol oxidase subunit I: cyoB (SJA_C1-20990).
  meso-2,6-Diaminoheptanedioate <=> UDP-N-acetylmuramoyl-L-alanyl-gamma-D-glutamyl-meso-2,6-diaminopimelate. ATP + UDP-N-acetylmuramoyl-L-alanyl-D-glutamate + meso-2,6-Diaminoheptanedioate <=> ADP + Orthophosphate + UDP-N-acetylmuramoyl-L-alanyl-gamma-D-glutamyl-meso-2,6-diaminopimelate (R02788, EC 6.3.2.13). Catalysed by UDP-N-acetylmuramoyl-L-alanyl-D-glutamate--2,6-diaminopimelate ligase: murE (SJA_C1-27980).
  UDP-N-acetylmuramoyl-L-alanyl-gamma-D-glutamyl-meso-2,6-diaminopimelate <=> UDP-N-acetylmuramoyl-L-alanyl-D-glutamyl-6-carboxy-L-lysyl-D-alanyl-D-alanine. ATP + UDP-N-acetylmuramoyl-L-alanyl-gamma-D-glutamyl-meso-2,6-diaminopimelate + D-Alanyl-D-alanine <=> ADP + Orthophosphate + UDP-N-acetylmuramoyl-L-alanyl-D-glutamyl-6-carboxy-L-lysyl-D-alanyl-D-alanine (R04617, EC 6.3.2.10). Catalysed by UDP-N-acetylmuramoyl-tripeptide--D-alanyl-D-alanine ligase: murF (SJA_C1-27970).
  UDP-N-acetylmuramoyl-L-alanyl-D-glutamyl-6-carboxy-L-lysyl-D-alanyl-D-alanine <=> Undecaprenyl-diphospho-N-acetylmuramoyl-L-alanyl-D-glutamyl-meso-2,6-diaminopimeloyl-D-alanyl-D-alanine. UDP-N-acetylmuramoyl-L-alanyl-D-glutamyl-6-carboxy-L-lysyl-D-alanyl-D-alanine + di-trans,poly-cis-Undecaprenyl phosphate <=> UMP + Undecaprenyl-diphospho-N-acetylmuramoyl-L-alanyl-D-glutamyl-meso-2,6-diaminopimeloyl-D-alanyl-D-alanine (R05630, EC 2.7.8.13). Catalysed by phospho-N-acetylmuramoyl-pentapeptide-transferase: mraY (SJA_C1-27960).
  Undecaprenyl-diphospho-N-acetylmuramoyl-L-alanyl-D-glutamyl-meso-2,6-diaminopimeloyl-D-alanyl-D-alanine <=> Undecaprenyl-diphospho-N-acetylmuramoyl-(N-acetylglucosamine)-L-alanyl-D-glutamyl-meso-2,6-diaminopimeloyl-D-alanyl-D-alanine. Undecaprenyl-diphospho-N-acetylmuramoyl-L-alanyl-D-glutamyl-meso-2,6-diaminopimeloyl-D-alanyl-D-alanine + UDP-N-acetyl-alpha-D-glucosamine <=> Undecaprenyl-diphospho-N-acetylmuramoyl-(N-acetylglucosamine)-L-alanyl-D-glutamyl-meso-2,6-diaminopimeloyl-D-alanyl-D-alanine + UDP (R05032, EC 2.4.1.227). Catalysed by UDP-N-acetylglucosamine--N-acetylmuramyl-(pentapeptide) pyrophosphoryl-undecaprenol N-acetylglucosamine transferase: murG (SJA_C1-27930).
  UDP-glucose <=> D-Glucose 1-phosphate. UDP-glucose + H2O <=> UMP + D-Glucose 1-phosphate (R00287, EC 3.6.1.9). Catalysed by nucleoside triphosphate diphosphatase: mazG.
  Sucrose <=> D-Glucose + D-Fructose. Sucrose + H2O <=> D-Fructose + D-Glucose (R00801, EC 3.2.1.20). Catalysed by alpha-glucosidase: malZ (SJA_C1-11350).
  UDP-glucose <=> alpha,alpha'-Trehalose 6-phosphate. UDP-glucose + alpha-D-Glucose 6-phosphate <=> UDP + alpha,alpha'-Trehalose 6-phosphate (R02737, EC 2.4.1.15). Catalysed by trehalose 6-phosphate synthase: otsA (SJA_C1-14720).
  alpha,alpha'-Trehalose 6-phosphate <=> alpha,alpha-Trehalose. alpha,alpha'-Trehalose 6-phosphate + H2O <=> alpha,alpha-Trehalose + Orthophosphate (R02778, EC 3.1.3.12). Catalysed by trehalose 6-phosphate phosphatase: otsB (SJA_C1-14740).
  UDP-glucose <=> Cellulose. UDP-glucose + Cellulose <=> UDP + Cellulose (R02889, EC 2.4.1.12). Catalysed by cellulose synthase (UDP-forming): SJA_C2-05450.
  Cellobiose <=> D-Glucose. Cellobiose + H2O <=> 2 D-Glucose (R00306, EC 3.2.1.21). Catalysed by beta-glucosidase: bglX, SJA_C2-02260, SJA_C2-02500.
  Cellulose <=> Cellodextrin. Cellulose + H2O <=> Cellulose + Cellodextrin (R11307, EC 3.2.1.4). Catalysed by endoglucanase: SJA_C2-02020.
  Cellodextrin <=> Cellobiose. Cellodextrin + (n-2) H2O <=> (n-2) D-Glucose + Cellobiose (R02887, EC 3.2.1.21). Catalysed by beta-glucosidase: bglX, SJA_C2-02260, SJA_C2-02500.
  Cellodextrin <=> Cellobiose (R11308, EC 3.2.1.4). Catalysed by endoglucanase: SJA_C2-02020.
  beta-D-Glucoside <=> D-Glucose. beta-D-Glucoside + H2O <=> D-Glucose + ROH (R03527, EC 3.2.1.21). Catalysed by beta-glucosidase: bglX, SJA_C2-02260, SJA_C2-02500.
  D-Glucuronolactone <=> D-Glucarate. D-Glucuronolactone + NAD+ + 2 H2O <=> D-Glucarate + NADH + H+ (R02957, EC 1.2.1.3). Catalysed by aldehyde dehydrogenase (NAD+): SJA_C1-18760.
  O-Succinyl-L-homoserine <=> L-Homocysteine. O-Succinyl-L-homoserine + Hydrogen sulfide <=> L-Homocysteine + Succinate (R01288, EC 2.5.1.-). Catalysed by O-succinylhomoserine sulfhydrylase: metB (SJA_C1-22370).
  Indole-3-acetaldehyde <=> Indole-3-acetate. Indole-3-acetaldehyde + NAD+ + H2O <=> Indole-3-acetate + NADH + H+ (R02678, EC 1.2.1.3). Catalysed by aldehyde dehydrogenase (NAD+): SJA_C1-18760.
  3-Oxoadipate <=> 2-Maleylacetate. 3-Oxoadipate + NAD+ <=> 2-Maleylacetate + NADH + H+ (R02988, EC 1.3.1.32). Catalysed by maleylacetate reductase: linF.
  3-Oxoadipate <=> 2-Maleylacetate. 3-Oxoadipate + NADP+ <=> 2-Maleylacetate + NADPH + H+ (R02989, EC 1.3.1.32). Catalysed by maleylacetate reductase: linF.
  3,4-Dihydroxyphenylacetaldehyde <=> 3,4-Dihydroxyphenylacetate. 3,4-Dihydroxyphenylacetaldehyde + NAD+ + H2O <=> 3,4-Dihydroxyphenylacetate + NADH + H+ (R03300, EC 1.2.1.39). Catalysed by phenylacetaldehyde dehydrogenase: SJA_C1-13910.
  3-Hydroxyanthranilate <=> Cinnavalininate. 2 3-Hydroxyanthranilate + 4 Oxygen <=> Cinnavalininate + 2 Superoxide + 2 Hydrogen peroxide + 2 H+ (R02670, EC 1.11.1.21). Catalysed by catalase-peroxidase: katG.
  Nicotinate D-ribonucleotide <=> Deamino-NAD+. Deamino-NAD+ + H2O <=> AMP + Nicotinate D-ribonucleotide (R03004, EC 3.6.1.22, 3.6.1.9). Catalysed by NAD+ diphosphatase: nudC (SJA_C1-00850); nucleoside triphosphate diphosphatase: mazG.
  Nicotinate D-ribonucleotide <=> Nicotinate D-ribonucleoside. Nicotinate D-ribonucleotide + H2O <=> Nicotinate D-ribonucleoside + Orthophosphate (R03346, EC 3.1.3.5). Catalysed by 5'/3'-nucleotidase: surE.
  NAD+ <=> NADP+. ATP + NAD+ <=> ADP + NADP+ (R00104, EC 2.7.1.23). Catalysed by NAD+ kinase: SJA_C1-14140.
  NAD+ <=> Nicotinamide. NAD+ + Histone N6-acetyl-L-lysine + H2O <=> Nicotinamide + Histone-L-lysine + O-Acetyl-ADP-ribose + H+ (R10633, EC 2.3.1.286). Catalysed by NAD-dependent protein deacetylase/lipoamidase: SJA_C1-19520.
  NAD+ <=> Nicotinamide. NAD+ + Protein N6-acetyl-L-lysine + H2O <=> Nicotinamide + Protein lysine + O-Acetyl-ADP-ribose + H+ (R10634, EC 2.3.1.286). Catalysed by NAD-dependent protein deacetylase/lipoamidase: SJA_C1-19520.
  NAD+ <=> NADP+. NADPH + NAD+ + H+ <=> NADP+ + NADH + H+ (R13176, EC 7.1.1.1). Catalysed by proton-translocating NAD(P)+ transhydrogenase subunit alpha: pntA (SJA_C1-25630), pntA (SJA_C2-01670), SJA_C2-01680; proton-translocating NAD(P)+ transhydrogenase subunit beta: pntB (SJA_C1-25620), pntB (SJA_C2-01660).
  dGDP <=> dGTP. dGTP + Pyruvate <=> dGDP + Phosphoenolpyruvate (R01858, EC 2.7.1.40). Catalysed by pyruvate kinase: pyk.
  dGDP <=> dGMP. ATP + dGMP <=> ADP + dGDP (R02090, EC 2.7.4.8). Catalysed by guanylate kinase: gmk.
  dCDP <=> dCMP. ATP + dCMP <=> ADP + dCDP (R01665, EC 2.7.4.25). Catalysed by CMP/dCMP kinase: cmk.
  Links Enzyme N6-(lipoyl)lysine + 4-Methyl-2-oxopentanoate and [Dihydrolipoyllysine-residue (2-methylpropanoyl)transferase] S-(3-methylbutanoyl)dihydrolipoyllysine. 4-Methyl-2-oxopentanoate + Enzyme N6-(lipoyl)lysine <=> [Dihydrolipoyllysine-residue (2-methylpropanoyl)transferase] S-(3-methylbutanoyl)dihydrolipoyllysine + CO2 (R01702, EC 1.2.4.4). Catalysed by 2-oxoisovalerate dehydrogenase E1 component subunit alpha: bkdA1; 2-oxoisovalerate dehydrogenase E1 component subunit beta: bkdA2.
  L-Alanine <=> Pyruvate. L-Alanine + NAD+ + H2O <=> Pyruvate + Ammonia + NADH + H+ (R00396, EC 1.4.1.1). Catalysed by alanine dehydrogenase: ald (SJA_C1-31490).
  L-Alanine <=> D-Alanine (R00401, EC 5.1.1.1). Catalysed by alanine racemase: alr (SJA_C1-16990).
  2,3-Dihydroxytoluene <=> 2-Hydroxy-6-keto-2,4-heptadienoate. 2,3-Dihydroxytoluene + Oxygen <=> 2-Hydroxy-6-keto-2,4-heptadienoate (R04089, EC 1.13.11.2). Catalysed by catechol 2,3-dioxygenase: xylE.
  Formate <=> CO2. Formate + NAD+ <=> H+ + CO2 + NADH (R00519, EC 1.17.1.9). Catalysed by formate dehydrogenase major subunit: SJA_C2-01630; formate dehydrogenase iron-sulfur subunit: SJA_C2-01620; formate dehydrogenase subunit delta: SJA_C2-01640; formate dehydrogenase subunit gamma: SJA_C2-01610.
  L-Arginine <=> D-Arginine (R00567, EC 5.1.1.10). Catalysed by amino-acid racemase: SJA_C1-09300.
  D-Arginine <=> 5-Guanidino-2-oxopentanoate. D-Arginine + 2-Oxo acid <=> 5-Guanidino-2-oxopentanoate + D-Amino acid (R02924, EC 2.6.1.21). Catalysed by D-alanine transaminase: dat.
  Indole <=> L-Tryptophan. L-Serine + Indole <=> L-Tryptophan + H2O (R00674, EC 4.2.1.20). Catalysed by tryptophan synthase alpha chain: trpA; tryptophan synthase beta chain: trpB.
  Pyridoxal phosphate <=> Pyridoxamine phosphate. Pyridoxamine phosphate + H2O + Oxygen <=> Pyridoxal phosphate + Ammonia + Hydrogen peroxide (R00277, EC 1.4.3.5). Catalysed by pyridoxamine 5'-phosphate oxidase: pdxH.
  D-Gluconic acid <=> D-Glucono-1,5-lactone. D-Glucono-1,5-lactone + H2O <=> D-Gluconic acid (R01519, EC 3.1.1.17). Catalysed by gluconolactonase: SJA_C2-01000.
  D-Glucono-1,5-lactone <=> D-Glucose. D-Glucose + Ubiquinone <=> D-Glucono-1,5-lactone + Ubiquinol (R06620, EC 1.1.5.2). Catalysed by quinoprotein glucose dehydrogenase: SJA_C2-00940, gcd (SJA_C2-00980).
  O-Phospho-L-serine <=> L-Cysteine. O-Phospho-L-serine + Hydrogen sulfide <=> L-Cysteine + Orthophosphate (R07274, EC 2.5.1.47). Catalysed by cysteine synthase: cysK.
  Tryptamine <=> Indole-3-acetaldehyde. Tryptamine + H2O + Oxygen <=> Indole-3-acetaldehyde + Ammonia + Hydrogen peroxide (R02173, EC 1.4.3.4). Catalysed by monoamine oxidase: SJA_C2-01830.
  Androstenedione <=> Androsta-1,4-diene-3,17-dione. Androstenedione + Acceptor <=> Androsta-1,4-diene-3,17-dione + Reduced acceptor (R09884, EC 1.3.99.4). Catalysed by 3-oxosteroid 1-dehydrogenase: SJA_C1-18540.
  3-Hydroxy-9,10-secoandrosta-1,3,5(10)-triene-9,17-dione <=> 3,4-Dihydroxy-9,10-secoandrosta-1,3,5(10)-triene-9,17-dione. 3-Hydroxy-9,10-secoandrosta-1,3,5(10)-triene-9,17-dione + Reduced FMN + Oxygen <=> 3,4-Dihydroxy-9,10-secoandrosta-1,3,5(10)-triene-9,17-dione + FMN + H2O (R09819, EC 1.14.14.12). Catalysed by 3-hydroxy-9,10-secoandrosta-1,3,5(10)-triene-9,17-dione monooxygenase reductase component: SJA_C1-34960, SJA_C2-03670.
  Thymine <=> Thymidine. Thymidine + Orthophosphate <=> Thymine + 2-Deoxy-D-ribose 1-phosphate (R01570, EC 2.4.2.4). Catalysed by thymidine phosphorylase: SJA_C1-04780, SJA_C1-25920.
  Thymidine <=> dTMP. ATP + Thymidine <=> ADP + dTMP (R01567, EC 2.7.1.21). Catalysed by thymidine kinase: tdk (SJA_C1-16230).
  dTTP <=> dTMP. dTTP + H2O <=> dTMP + Diphosphate (R11323, EC 3.6.1.9, 3.6.1.-). Catalysed by nucleoside triphosphate diphosphatase: mazG; nucleoside triphosphate pyrophosphatase: SJA_C1-00020, maf.
  Thymidine <=> dTMP. dTMP + H2O <=> Thymidine + Orthophosphate (R01569, EC 3.1.3.5). Catalysed by 5'/3'-nucleotidase: surE.
  Toluene <=> o-Cresol. Toluene + Oxygen + NADH + H+ <=> o-Cresol + NAD+ + H2O (R03560, EC 1.14.13.243). Catalysed by phenol/toluene 2-monooxygenase (NADH) P3/A3: tomA3; phenol/toluene 2-monooxygenase (NADH) P1/A1: tomA1; phenol/toluene 2-monooxygenase (NADH) P2/A2: tomA2; phenol/toluene 2-monooxygenase (NADH) P4/A4: tomA4; phenol/toluene 2-monooxygenase (NADH) P5/A5: tomA5; phenol/toluene 2-monooxygenase (NADH) P0/A0: tomA0.
  o-Cresol <=> 2,3-Dihydroxytoluene. o-Cresol + Oxygen + NADH + H+ <=> 2,3-Dihydroxytoluene + NAD+ + H2O (R03608, EC 1.14.13.243). Catalysed by phenol/toluene 2-monooxygenase (NADH) P3/A3: tomA3; phenol/toluene 2-monooxygenase (NADH) P1/A1: tomA1; phenol/toluene 2-monooxygenase (NADH) P2/A2: tomA2; phenol/toluene 2-monooxygenase (NADH) P4/A4: tomA4; phenol/toluene 2-monooxygenase (NADH) P5/A5: tomA5; phenol/toluene 2-monooxygenase (NADH) P0/A0: tomA0.
  7,8-Diaminononanoate <=> 8-Amino-7-(carboxyamino)nonanoate. 7,8-Diaminononanoate + CO2 <=> 8-Amino-7-(carboxyamino)nonanoate (R12933, EC 6.3.3.3). Catalysed by dethiobiotin synthetase: bioD.
  3-Hydroxypimeloyl-CoA <=> 3-Oxopimeloyl-CoA. 3-Hydroxypimeloyl-CoA + NAD+ <=> 3-Oxopimeloyl-CoA + NADH + H+ (R05305, EC 1.1.1.35). Catalysed by 3-hydroxyacyl-CoA dehydrogenase / enoyl-CoA hydratase / 3-hydroxybutyryl-CoA epimerase: fadB; 3-hydroxyacyl-CoA dehydrogenase: ehhadh3, SJA_C1-02110, fadB, SJA_C2-01730.
  3-Oxopimeloyl-CoA <=> Glutaryl-CoA. 3-Oxopimeloyl-CoA + CoA <=> Glutaryl-CoA + Acetyl-CoA (R05586, EC 2.3.1.16). Catalysed by acetyl-CoA acyltransferase: atoB, fadA.
  Biotin <=> Biotinyl-5'-AMP. ATP + Biotin <=> Diphosphate + Biotinyl-5'-AMP (R01074, EC 6.3.4.15). Catalysed by BirA family transcriptional regulator, biotin operon repressor / biotin---[acetyl-CoA-carboxylase] ligase: birA (SJA_C1-13370).
  Biotinyl-5'-AMP <=> Holo-[carboxylase]. Biotinyl-5'-AMP + Apo-[carboxylase] <=> AMP + Holo-[carboxylase] (R05145, EC 6.3.4.15). Catalysed by BirA family transcriptional regulator, biotin operon repressor / biotin---[acetyl-CoA-carboxylase] ligase: birA.
  Urea <=> Urea-1-carboxylate. ATP + Urea + HCO3- <=> ADP + Orthophosphate + Urea-1-carboxylate (R00774, EC 6.3.4.6). Catalysed by urea/guanidine carboxylase: SJA_C2-01390.
  Urea-1-carboxylate <=> CO2. Urea-1-carboxylate + H2O <=> 2 CO2 + 2 Ammonia (R00005, EC 3.5.1.54). Catalysed by allophanate hydrolase: SJA_C2-01400.
  Urea <=> HCO3-. Urea + 2 H2O <=> HCO3- + 2 Ammonia (R13420, EC 3.5.1.5). Catalysed by urease subunit alpha: ureC (SJA_C1-09390); urease subunit beta: ureB (SJA_C1-09400); urease subunit gamma: ureA (SJA_C1-09410).
  HCO3- <=> CO2. HCO3- + H+ <=> CO2 + H2O (R10092, EC 4.2.1.1). Catalysed by carbonic anhydrase: cynT (SJA_C1-16800), cynT (SJA_C1-25820).
  Maltose <=> D-Glucose. Maltose + H2O <=> 2 D-Glucose (R00028, EC 3.2.1.20). Catalysed by alpha-glucosidase: malZ.
  Tetrahydrobiopterin <=> 4a-Hydroxytetrahydrobiopterin. L-Phenylalanine + Tetrahydrobiopterin + Oxygen <=> L-Tyrosine + 4a-Hydroxytetrahydrobiopterin (R07211, EC 1.14.16.1). Catalysed by phenylalanine-4-hydroxylase: SJA_C2-00380.
  4a-Hydroxytetrahydrobiopterin <=> Dihydrobiopterin. 4a-Hydroxytetrahydrobiopterin <=> Dihydrobiopterin + H2O (R04734, EC 4.2.1.96). Catalysed by 4a-hydroxytetrahydrobiopterin dehydratase: SJA_C1-27620.
  Tetrahydrobiopterin <=> 7,8-Dihydrobiopterin. Tetrahydrobiopterin + NADP+ <=> 7,8-Dihydrobiopterin + NADPH + H+ (R11765, EC 1.5.1.3). Catalysed by dihydrofolate reductase: folA.
  Naringenin <=> Naringenin 7-O-beta-D-glucoside. Naringenin 7-O-beta-D-glucoside + H2O <=> Naringenin + beta-D-Glucose (R13081, EC 3.2.1.21). Catalysed by beta-glucosidase: bglX, SJA_C2-02260, SJA_C2-02500.
  Tyramine <=> 4-Hydroxyphenylacetaldehyde. Tyramine + H2O + Oxygen <=> 4-Hydroxyphenylacetaldehyde + Ammonia + Hydrogen peroxide (R02382, EC 1.4.3.4). Catalysed by monoamine oxidase: SJA_C2-01830.
  (S)-4-Hydroxymandelonitrile <=> Dhurrin. Dhurrin + H2O <=> (S)-4-Hydroxymandelonitrile + beta-D-Glucose (R10035, EC 3.2.1.21). Catalysed by beta-glucosidase: bglX, SJA_C2-02260, SJA_C2-02500.
  Reduced FMN <=> Dimethylbenzimidazole. Reduced FMN + Oxygen <=> Dimethylbenzimidazole + D-Erythrose 4-phosphate + H2O (R09083, EC 1.13.11.79). Catalysed by 5,6-dimethylbenzimidazole synthase: bluB (SJA_C2-03090).
  S-(Hydroxymethyl)glutathione <=> S-Formylglutathione. S-(Hydroxymethyl)glutathione + NAD+ <=> S-Formylglutathione + NADH + H+ (R06983, EC 1.1.1.284). Catalysed by S-(hydroxymethyl)glutathione dehydrogenase / alcohol dehydrogenase: adh, SJA_P1-01350.
  S-Formylglutathione <=> Formate. S-Formylglutathione + H2O <=> Formate + Glutathione (R00527, EC 3.1.2.12). Catalysed by S-formylglutathione hydrolase: SJA_C2-02870, SJA_P1-01320.
  Molybdoenzyme molybdenum cofactor <=> Cytidylyl molybdenum cofactor. Molybdoenzyme molybdenum cofactor + CTP <=> Cytidylyl molybdenum cofactor + Diphosphate (R11582, EC 2.7.7.76). Catalysed by molybdenum cofactor cytidylyltransferase: SJA_C1-18620, SJA_C1-20760, SJA_P1-01260.
  Dopamine <=> 3,4-Dihydroxyphenylacetaldehyde. Dopamine + H2O + Oxygen <=> 3,4-Dihydroxyphenylacetaldehyde + Ammonia + Hydrogen peroxide (R04300, EC 1.4.3.4). Catalysed by monoamine oxidase: SJA_C2-01830.
  3-Methoxytyramine <=> 3-Methoxy-4-hydroxyphenylacetaldehyde. 3-Methoxytyramine + H2O + Oxygen <=> 3-Methoxy-4-hydroxyphenylacetaldehyde + Hydrogen peroxide + Ammonia (R04890, EC 1.4.3.4). Catalysed by monoamine oxidase: SJA_C2-01830.
  Propanoate <=> Propanoyl-CoA. ATP + Propanoate + CoA <=> ADP + Orthophosphate + Propanoyl-CoA (R00920, EC 6.2.1.13). Catalysed by acetate---CoA ligase (ADP-forming): SJA_C1-02030, SJA_C1-02360.
  Propanoate <=> Propanoyl-CoA. ATP + Propanoate + CoA <=> AMP + Diphosphate + Propanoyl-CoA (R00925, EC 6.2.1.1). Catalysed by acetyl-CoA synthetase: acs.
  myo-Inositol 4-phosphate <=> myo-Inositol. myo-Inositol 4-phosphate + H2O <=> myo-Inositol + Orthophosphate (R01186, EC 3.1.3.25). Catalysed by myo-inositol-1(or 4)-monophosphatase: cysQ, impA.
  Agmatine <=> N-Carbamoylputrescine. Agmatine + H2O <=> N-Carbamoylputrescine + Ammonia (R01416, EC 3.5.3.12). Catalysed by agmatine deiminase: SJA_C1-21870.
  N-Carbamoylputrescine <=> Putrescine. N-Carbamoylputrescine + H2O <=> Putrescine + CO2 + Ammonia (R01152, EC 3.5.1.53). Catalysed by N-carbamoylputrescine amidase: SJA_C1-21880.
  4-Aminobutyraldehyde <=> 4-Aminobutanoate. 4-Aminobutyraldehyde + NADP+ + H2O <=> 4-Aminobutanoate + NADPH + H+ (R01986, EC 1.2.1.3). Catalysed by aldehyde dehydrogenase (NAD+): SJA_C1-18760.
  4-Aminobutyraldehyde <=> 4-Aminobutanoate. 4-Aminobutyraldehyde + NAD+ + H2O <=> 4-Aminobutanoate + NADH + H+ (R02549, EC 1.2.1.3). Catalysed by aldehyde dehydrogenase (NAD+): SJA_C1-18760.
  Agmatine <=> N1-[(S)-3-amino-3-carboxypropyl]agmatine. N1-[(S)-3-amino-3-carboxypropyl]agmatine + NADP+ + H2O <=> Agmatine + L-Aspartate 4-semialdehyde + NADPH + H+ (R13291, EC 1.5.1.55). Catalysed by carboxyaminopropylagmatine dehydrogenase: SJA_C1-17240.
  N1-[(S)-3-amino-3-carboxypropyl]agmatine <=> N1-(3-Aminopropyl)agmatine. N1-[(S)-3-amino-3-carboxypropyl]agmatine <=> N1-(3-Aminopropyl)agmatine + CO2 (R13284, EC 4.1.1.127). Catalysed by carboxyaminopropylagmatine decarboxylase: SJA_C1-17250.
  L-Noradrenaline <=> 3,4-Dihydroxymandelaldehyde. L-Noradrenaline + H2O + Oxygen <=> 3,4-Dihydroxymandelaldehyde + Ammonia + Hydrogen peroxide (R02532, EC 1.4.3.4). Catalysed by monoamine oxidase: SJA_C2-01830.
  3,4-Dihydroxymandelaldehyde <=> L-Adrenaline. L-Adrenaline + H2O + Oxygen <=> 3,4-Dihydroxymandelaldehyde + Methylamine + Hydrogen peroxide (R02919, EC 1.4.3.4). Catalysed by monoamine oxidase: SJA_C2-01830.
  L-Metanephrine <=> 3-Methoxy-4-hydroxyphenylglycolaldehyde. L-Metanephrine + H2O + Oxygen <=> 3-Methoxy-4-hydroxyphenylglycolaldehyde + Hydrogen peroxide + Methylamine (R04894, EC 1.4.3.4). Catalysed by monoamine oxidase: SJA_C2-01830.
  3,4-Dihydroxymandelaldehyde <=> 3,4-Dihydroxyphenylethyleneglycol. 3,4-Dihydroxyphenylethyleneglycol + NAD+ <=> 3,4-Dihydroxymandelaldehyde + NADH + H+ (R04880, EC 1.1.1.1). Catalysed by alcohol dehydrogenase: adh; S-(hydroxymethyl)glutathione dehydrogenase / alcohol dehydrogenase: adh, SJA_P1-01350; alcohol dehydrogenase, propanol-preferring: adh.
  L-Normetanephrine <=> 3-Methoxy-4-hydroxyphenylglycolaldehyde. L-Normetanephrine + H2O + Oxygen <=> 3-Methoxy-4-hydroxyphenylglycolaldehyde + Ammonia + Hydrogen peroxide (R04893, EC 1.4.3.4). Catalysed by monoamine oxidase: SJA_C2-01830.
  N-Methylhydantoin <=> N-Carbamoylsarcosine. ATP + N-Methylhydantoin + 2 H2O <=> ADP + Orthophosphate + N-Carbamoylsarcosine (R03187, EC 3.5.2.14). Catalysed by N-methylhydantoinase A: hyuA (SJA_C1-13850), hyuA (SJA_C1-18790).
  L-Glutamate 5-semialdehyde <=> L-Glutamate. L-Glutamate 5-semialdehyde + NAD+ + H2O <=> L-Glutamate + NADH + H+ (R00245, EC 1.2.1.88). Catalysed by RHH-type transcriptional regulator, proline utilization regulon repressor / proline dehydrogenase / delta 1-pyrroline-5-carboxylate dehydrogenase: putA.
  3'-Phosphoadenylyl sulfate <=> Adenylyl sulfate. 3'-Phosphoadenylyl sulfate + H2O <=> Adenylyl sulfate + Orthophosphate (R00508, EC 3.1.3.7). Catalysed by 3'(2'), 5'-bisphosphate nucleotidase: SJA_C2-00570.
  Parapyruvate <=> Pyruvate. Parapyruvate <=> 2 Pyruvate (R00008, EC 4.1.3.17). Catalysed by 4-hydroxy-4-methyl-2-oxoglutarate aldolase: SJA_C1-02160, SJA_C1-02330.
  D-Galactose <=> D-Galactono-1,4-lactone. D-Galactose + NAD+ <=> D-Galactono-1,4-lactone + NADH + H+ (R01094, EC 1.1.1.48). Catalysed by D-galactose 1-dehydrogenase: SJA_C1-05950.
  D-Galactose <=> D-Galactono-1,4-lactone. D-Galactose + NADP+ <=> D-Galactono-1,4-lactone + NADPH + H+ (R01097, EC 1.1.1.48). Catalysed by D-galactose 1-dehydrogenase: SJA_C1-05950.
  UDP-L-arabinose <=> UDP-L-arabinofuranose (R09009, EC 5.4.99.9). Catalysed by UDP-galactopyranose mutase: glf.
  Arabinan <=> L-Arabinose. Arabinan + H2O <=> Arabinan + L-Arabinose (R01762, EC 3.2.1.55). Catalysed by alpha-L-arabinofuranosidase: abfA (SJA_C2-02250).
  Raffinose <=> Sucrose. Raffinose + H2O <=> D-Galactose + Sucrose (R01103, EC 3.2.1.22). Catalysed by alpha-galactosidase: galA (SJA_C2-02330).
  Melibiose <=> D-Glucose. Melibiose + H2O <=> D-Galactose + D-Glucose (R01101, EC 3.2.1.22). Catalysed by alpha-galactosidase: galA.
  D-Gal alpha 1->6D-Gal alpha 1->6D-Glucose <=> D-Galactose. D-Gal alpha 1->6D-Gal alpha 1->6D-Glucose + H2O <=> D-Galactose + Melibiose (R05549, EC 3.2.1.22). Catalysed by alpha-galactosidase: galA.
  Raffinose <=> Stachyose. Stachyose + H2O <=> Raffinose + D-Galactose (R03634, EC 3.2.1.22). Catalysed by alpha-galactosidase: galA.
  sn-Glycerol 3-phosphate <=> Glycerone phosphate. sn-Glycerol 3-phosphate + NAD+ <=> Glycerone phosphate + NADH + H+ (R00842, EC 1.1.1.94). Catalysed by glycerol-3-phosphate dehydrogenase (NAD(P)+): gpsA (SJA_C1-03140).
  sn-Glycerol 3-phosphate <=> Glycerone phosphate. sn-Glycerol 3-phosphate + NADP+ <=> Glycerone phosphate + NADPH + H+ (R00844, EC 1.1.1.94). Catalysed by glycerol-3-phosphate dehydrogenase (NAD(P)+): gpsA.
  sn-Glycerol 3-phosphate <=> Glycerol. ATP + Glycerol <=> ADP + sn-Glycerol 3-phosphate (R00847, EC 2.7.1.30). Catalysed by glycerol kinase: glpK (SJA_C1-07240).
  sn-Glycerol 3-phosphate <=> Glycerone phosphate. sn-Glycerol 3-phosphate + FAD <=> Glycerone phosphate + FADH2 (R00848, EC 1.1.5.3). Catalysed by glycerol-3-phosphate dehydrogenase: glpA (SJA_C1-07230), SJA_C2-02090.
  sn-Glycerol 3-phosphate <=> 1-Acyl-sn-glycerol 3-phosphate. Acyl phosphate + sn-Glycerol 3-phosphate <=> 1-Acyl-sn-glycerol 3-phosphate + Orthophosphate (R12241, EC 2.3.1.275). Catalysed by acyl phosphate:glycerol-3-phosphate acyltransferase: ygiH (SJA_C1-17180).
  Lactosylceramide <=> Globotriaosylceramide. H2O + Globotriaosylceramide <=> D-Galactose + Lactosylceramide (R05961, EC 3.2.1.22). Catalysed by alpha-galactosidase: galA.
  CDP-diacylglycerol <=> Phosphatidylglycerophosphate. CDP-diacylglycerol + sn-Glycerol 3-phosphate <=> CMP + Phosphatidylglycerophosphate (R01801, EC 2.7.8.5). Catalysed by CDP-diacylglycerol---glycerol-3-phosphate 3-phosphatidyltransferase: pgsA (SJA_C1-22780).
  Cardiolipin <=> Phosphatidylglycerol. 2 Phosphatidylglycerol <=> Cardiolipin + Glycerol (R07390, EC 2.7.8.-). Catalysed by cardiolipin synthase A/B: cls (SJA_C1-07220).
  D-Glucose 6-phosphate <=> D-Glucose. ATP + D-Glucose <=> ADP + D-Glucose 6-phosphate (R00299, EC 2.7.1.2). Catalysed by glucokinase: glk.
  D-Glucose 6-phosphate <=> D-Fructose 6-phosphate (R00771, EC 5.3.1.9). Catalysed by glucose-6-phosphate isomerase: pgi.
  D-Glucose 6-phosphate <=> 1D-myo-Inositol 3-phosphate (R07324, EC 5.5.1.4). Catalysed by myo-inositol-1-phosphate synthase: ino1 (SJA_C1-11110).
  D-Ornithine <=> 5-Amino-2-oxopentanoic acid. D-Ornithine + 2-Oxo acid <=> 5-Amino-2-oxopentanoic acid + D-Amino acid (R02459, EC 2.6.1.21). Catalysed by D-alanine transaminase: dat.
  Glutathione <=> Cys-Gly. Glutathione + H2O <=> Cys-Gly + L-Glutamate (R00494, EC 3.4.19.13). Catalysed by gamma-glutamyltranspeptidase / glutathione hydrolase: ggt (SJA_C1-34040), ggt (SJA_C2-01780), ggt (SJA_C2-01800).
  Cys-Gly <=> Glycine + L-Cysteine. Cys-Gly + H2O <=> L-Cysteine + Glycine (R00899, EC 3.4.11.1, 3.4.11.2). Catalysed by leucyl aminopeptidase: pepB (SJA_C1-12640), pepA (SJA_C1-25520); aminopeptidase N: pepN (SJA_C1-00250).
  Glutathione <=> (5-L-Glutamyl)-L-amino acid. Glutathione + L-Amino acid <=> Cys-Gly + (5-L-Glutamyl)-L-amino acid (R01262, EC 2.3.2.2). Catalysed by gamma-glutamyltranspeptidase / glutathione hydrolase: ggt.
  Glutathione <=> R-S-Glutathione. RX + Glutathione <=> Halide + R-S-Glutathione (R03522, EC 2.5.1.18). Catalysed by glutathione S-transferase: gst (SJA_C1-01130), gst (SJA_C1-02260), gst (SJA_C1-12450), gst (SJA_C1-16520), gst (SJA_C1-23150), gst (SJA_C1-25490), gst (SJA_C1-28300), gst (SJA_C1-32210), gst (SJA_C1-33740), gst (SJA_C2-04780).
  R-S-Glutathione <=> R-S-Cysteinylglycine. R-S-Glutathione + H2O <=> R-S-Cysteinylglycine + L-Glutamate (R03916, EC 2.3.2.2). Catalysed by gamma-glutamyltranspeptidase / glutathione hydrolase: ggt.
  R-S-Cysteinylglycine <=> S-Substituted L-cysteine. R-S-Cysteinylglycine + H2O <=> S-Substituted L-cysteine + Glycine (R04951, EC 3.4.11.1, 3.4.11.2). Catalysed by leucyl aminopeptidase: pepB, pepA; aminopeptidase N: pepN.
  Links Glutathione and Glutathione disulfide. Hydrochloric acid + Hydroquinone + Glutathione disulfide <=> Chlorohydroquinone + 2 Glutathione (R05267, EC 2.5.1.-). Catalysed by 2,5-dichlorohydroquinone reductive dechlorinase: linD (SJA_P1-01390).
  Glutathione disulfide <=> Glutathione. 2 Glutathione + NADP+ <=> Glutathione disulfide + NADPH + H+ (R00115, EC 1.8.1.7). Catalysed by glutathione reductase (NADPH): gor (SJA_C1-17090), gor (SJA_C1-18610), SJA_P1-01310.
  Links Glutathione and Glutathione disulfide. 2,5-Dichlorohydroquinone + 2 Glutathione <=> Chlorohydroquinone + Glutathione disulfide + Hydrochloric acid (R05269, EC 2.5.1.-). Catalysed by 2,5-dichlorohydroquinone reductive dechlorinase: linD.
  Glutathione disulfide <=> Glutathione. Hydrogen peroxide + 2 Glutathione <=> Glutathione disulfide + 2 H2O (R00274, EC 1.11.1.9). Catalysed by glutathione peroxidase: SJA_C1-23060.

Name of this pathway: Metabolic pathways - Sphingobium indicum UT26S
KEGG pathway sjp01100
